# beta-Alanine Metabolism (SMP0437250)

Organism: Bacteroides sp. 2_1_22
Category: Metabolite Pathway / Metabolic
Propagated by homology from SMP0000915

## Description
Beta-Alanine metabolism starts as a product of aspartate metabolism. Aspartate is decarboxylated by aspartate 1-decarboxylase, releasing carbon dioxide and beta-alanine. Beta-Alanine is then metabolized through a pantothenate synthease resulting in pantothenic acid. Pantothenic acid then undergoes phosphorylation through an ATP-driven pantothenate kinase, resulting in D-4-phosphopantothenate. Pantothenate, vitamin B5, is a precursor for synthesis of 4'-phosphopantetheine moiety of coenzyme A and acyl carrier protein. Plants and microorganisms can synthesize pantothenate de novo, but animals must obtain it from diet. Enzymes of beta-alanine metabolism are targets for anti-microbial drugs.